TCA cycle III (animals) in Klebsiella pneumoniae subsp. pneumoniae HS11286
Subsystem of Klebsiella_pneumoniae_subsp._pneumoniae_HS11286_Metacyc (JunGeng/Microbiota-D3), a genome-scale metabolic model of Klebsiella pneumoniae subsp. pneumoniae HS11286. It holds 9 reactions and 17 genes.

1. fumarase;fumarate hydratase;fumarase C;fumarase A;fumarase B, EC 4.2.1.2
   (S)-malate <=> fumarate + H2O  (system)
   Genes: KPHS_24200 or KPHS_24210 or KPHS_24530 or KPHS_31150

2. 2-oxoglutarate decarboxylase;oxoglutarate dehydrogenase, EC 1.2.4.2
   2-oxoglutarate + Oxo-glutarate-dehydrogenase-lipoyl + H+ => CO2 + Oxo-glutarate-dehydro-suc-DH-lipoyl  (system)
   Genes: KPHS_15690

3. dihydrolipoyltranssuccinylase;dihydrolipoyllysine-residue succinyltransferase, EC 2.3.1.61
   Oxo-glutarate-dehydrogenase-DH-lipoyl + succinyl-CoA <=> coenzyme A + Oxo-glutarate-dehydro-suc-DH-lipoyl  (system)
   Genes: KPHS_15700

4. succinate dehydrogenase (ubiquinone);succinate:quinone oxidoreductase;succinate-ubiquinone reductase, EC 1.3.5.1
   succinate + UQ => fumarate + UQH2  (system)
   Genes: KPHS_15640 or KPHS_15650 or KPHS_15660 or KPHS_15680

5. succinyl-CoA synthetase (ADP-forming);succinate-CoA ligase;Succinyl-CoA ligase;succinyl-CoA ligase, EC 6.2.1.5
   ATP + coenzyme A + succinate <=> ADP + phosphate + succinyl-CoA  (system)
   Genes: KPHS_15710 or KPHS_15720

6. malate dehydrogenase;malate dehydrogenase (NAD-linked);malate dehydrogenase (NAD), EC 1.1.1.37
   (S)-malate + NAD+ <=> NADH + oxaloacetate + H+  (system)
   Genes: KPHS_47750

7. citrate synthase, EC 2.3.3.16, 2.3.3.1
   acetyl-CoA + oxaloacetate + H2O => citrate + coenzyme A + H+  (system)
   Genes: KPHS_12970 or KPHS_15630

8. citrate hydro-lyase;citrate dehydratase;citrate hydro-lyase (cis-aconitate-forming);aconitase;aconitate hydratase;Cytoplasmic aconitate hydratase
   citrate <=> cis-aconitate + H2O  (system)
   Genes: KPHS_08450 or KPHS_21790

9. D-threo-isocitrate hydro-lyase (cis-aconitate-forming);aconitate hydratase;aconitase
   cis-aconitate + H2O <=> D-threo-isocitrate  (system)
   Genes: KPHS_21790

Genes: KPHS_24200, KPHS_24210, KPHS_24530, KPHS_31150, KPHS_12970, KPHS_15630, KPHS_21790, KPHS_08450, KPHS_15690, KPHS_15700, KPHS_15640, KPHS_15650, KPHS_15660, KPHS_15680, KPHS_15710, KPHS_15720, KPHS_47750